# RNA polymerase - Mycobacterium avium subsp. avium
KEGG pathway mavm03020
Organism: Mycobacterium avium subsp. avium (Prokaryotes > Bacteria > Actinomycetota > Mycobacterium)
Genes are placed on KEGG's reference pathway by orthology. The organism may not use every step.
Only part of this genome's gene assignments is listed here.
Class: Genetic Information Processing > Transcription

Genes:
- rpoA (MAA44156_03841): DNA-directed RNA polymerase subunit alpha [K03040; EC 2.7.7.6]
- rpoB (MAA44156_03945): DNA-directed RNA polymerase subunit beta [K03043; EC 2.7.7.6]
- rpoC (MAA44156_03944): DNA-directed RNA polymerase subunit beta' [K03046; EC 2.7.7.6]
